sulfur assimilation in an organism or community that the file does not name
Subsystem of Model Exported from COBRA Toolbox (emilpaulitz/PCM), a genome-scale metabolic model of an organism or community that the file does not name. It holds 3 reactions and 7 genes.

1. APS reductase, EC 1.8.4.9
   2 Glutathione + Adenosine 5-phosphosulfate -> Adenosine 5-monophosphate + 2 H+, proton + Sulfite + Glutathione disulfide  (chloroplast)
   Genes: ATKyr_1_1G55160 or ATKyr_1_4G14930 or ATKyr_1_4G29420
   Rhea 14141, 14142; KEGG R05717; MetaNetX MNXR188165

2. ATP sulfurylase, EC 2.7.7.4
   Adenosine 5-triphosphate + Sulfate + H+, proton -> Diphosphate, Pyrophosphate + Adenosine 5-phosphosulfate  (chloroplast)
   Genes: ATKyr_1_3G32100 or ATKyr_1_4G21940 or ATKyr_1_5G43000
   Rhea 18133, 18134; KEGG R00529; MetaNetX MNXR188820

3. SO3 reductase, EC 1.8.7.1
   7 H+, proton + Sulfite + 6 Reduced ferredoxin -> 3 H2O, water + 6 Oxidized ferredoxin + Hydrosulfide  (chloroplast)
   Genes: ATKyr_1_5G13370
   KEGG R00859; MetaNetX MNXR104653

Genes: ATKyr_1_1G55160, ATKyr_1_4G14930, ATKyr_1_4G29420, ATKyr_1_3G32100, ATKyr_1_4G21940, ATKyr_1_5G43000, ATKyr_1_5G13370